A KEGG organism pathway
Organism: Methanobacterium sp. BAmetb5 (Prokaryotes > Archaea > Methanobacteriota > Methanobacterium) (part 1 of 2)
The steps and any description are KEGG's general ones. This genome's genes are matched to them by orthology.

Reaction sequence 1
1) Pyruvate <=> (S)-2-Acetolactate. (S)-2-Acetolactate + CO2 <=> 2 Pyruvate (R00226, EC 2.2.1.6). Catalysed by acetolactate synthase I/II/III large subunit: ilvB (CIT02_07210), CIT02_10690; acetolactate synthase I/III small subunit: ilvN (CIT02_07215).
2) (S)-2-Acetolactate <=> 3-Hydroxy-3-methyl-2-oxobutanoic acid (R05071, EC 1.1.1.86). Catalysed by ketol-acid reductoisomerase: CIT02_07220.
3) 3-Hydroxy-3-methyl-2-oxobutanoic acid <=> (R)-2,3-Dihydroxy-3-methylbutanoate. (R)-2,3-Dihydroxy-3-methylbutanoate + NADP+ <=> 3-Hydroxy-3-methyl-2-oxobutanoic acid + NADPH + H+ (R04440, EC 1.1.1.86). Catalysed by ketol-acid reductoisomerase: CIT02_07220.
- Alternative to steps 2-3: (S)-2-Acetolactate => (R)-2,3-Dihydroxy-3-methylbutanoate. (R)-2,3-Dihydroxy-3-methylbutanoate + NADP+ <=> (S)-2-Acetolactate + NADPH + H+ (R04439, EC 1.1.1.86). Catalysed by ketol-acid reductoisomerase: CIT02_07220.
4) (R)-2,3-Dihydroxy-3-methylbutanoate <=> 3-Methyl-2-oxobutanoic acid. (R)-2,3-Dihydroxy-3-methylbutanoate <=> 3-Methyl-2-oxobutanoic acid + H2O (R04441, EC 4.2.1.9). Catalysed by dihydroxy-acid dehydratase: ilvD (CIT02_07175).
5) 3-Methyl-2-oxobutanoic acid <=> L-Valine. L-Valine + 2-Oxoglutarate <=> 3-Methyl-2-oxobutanoic acid + L-Glutamate (R01214, EC 2.6.1.42). Catalysed by branched-chain amino acid aminotransferase: CIT02_07250.
6) New starting compound: 2-Oxobutanoate <=> (S)-2-Aceto-2-hydroxybutanoate. Pyruvate + 2-Oxobutanoate <=> (S)-2-Aceto-2-hydroxybutanoate + CO2 (R08648, EC 2.2.1.6). Catalysed by acetolactate synthase I/II/III large subunit: ilvB, CIT02_10690; acetolactate synthase I/III small subunit: ilvN.
7) (S)-2-Aceto-2-hydroxybutanoate <=> (R)-3-Hydroxy-3-methyl-2-oxopentanoate (R05069, EC 1.1.1.86). Catalysed by ketol-acid reductoisomerase: CIT02_07220.
8) (R)-3-Hydroxy-3-methyl-2-oxopentanoate <=> (R)-2,3-Dihydroxy-3-methylpentanoate. (R)-2,3-Dihydroxy-3-methylpentanoate + NADP+ <=> (R)-3-Hydroxy-3-methyl-2-oxopentanoate + NADPH + H+ (R05068, EC 1.1.1.86). Catalysed by ketol-acid reductoisomerase: CIT02_07220.
9) (R)-2,3-Dihydroxy-3-methylpentanoate <=> (S)-3-Methyl-2-oxopentanoic acid. (R)-2,3-Dihydroxy-3-methylpentanoate <=> (S)-3-Methyl-2-oxopentanoic acid + H2O (R05070, EC 4.2.1.9). Catalysed by dihydroxy-acid dehydratase: ilvD.
10) (S)-3-Methyl-2-oxopentanoic acid <=> L-Isoleucine. L-Isoleucine + 2-Oxoglutarate <=> (S)-3-Methyl-2-oxopentanoic acid + L-Glutamate (R02199, EC 2.6.1.42). Catalysed by branched-chain amino acid aminotransferase: CIT02_07250.

Reaction sequence 2
1) L-Aspartate <=> 4-Phospho-L-aspartate. ATP + L-Aspartate <=> ADP + 4-Phospho-L-aspartate (R00480, EC 2.7.2.4). Catalysed by aspartate kinase: CIT02_03095.
2) 4-Phospho-L-aspartate <=> L-Aspartate 4-semialdehyde. L-Aspartate 4-semialdehyde + Orthophosphate + NADP+ <=> 4-Phospho-L-aspartate + NADPH + H+ (R02291, EC 1.2.1.11). Catalysed by aspartate-semialdehyde dehydrogenase: asd (CIT02_03080).
3) L-Aspartate 4-semialdehyde <=> (2S,4S)-4-Hydroxy-2,3,4,5-tetrahydrodipicolinate. L-Aspartate 4-semialdehyde + Pyruvate <=> (2S,4S)-4-Hydroxy-2,3,4,5-tetrahydrodipicolinate + H2O (R10147, EC 4.3.3.7). Catalysed by 4-hydroxy-tetrahydrodipicolinate synthase: CIT02_03090.
4) (2S,4S)-4-Hydroxy-2,3,4,5-tetrahydrodipicolinate <=> 2,3,4,5-Tetrahydrodipicolinate. 2,3,4,5-Tetrahydrodipicolinate + NAD+ + H2O <=> (2S,4S)-4-Hydroxy-2,3,4,5-tetrahydrodipicolinate + NADH + H+ (R04198, EC 1.17.1.8). Catalysed by 4-hydroxy-tetrahydrodipicolinate reductase: dapB (CIT02_00090), dapB (CIT02_03085). Alternatively: 2,3,4,5-Tetrahydrodipicolinate + NADP+ + H2O <=> (2S,4S)-4-Hydroxy-2,3,4,5-tetrahydrodipicolinate + NADPH + H+ (R04199, EC 1.17.1.8). Catalysed by 4-hydroxy-tetrahydrodipicolinate reductase: dapB.
5) 2,3,4,5-Tetrahydrodipicolinate <=> LL-2,6-Diaminoheptanedioate. LL-2,6-Diaminoheptanedioate + 2-Oxoglutarate <=> 2,3,4,5-Tetrahydrodipicolinate + L-Glutamate + H2O (R07613, EC 2.6.1.83). Catalysed by LL-diaminopimelate aminotransferase: CIT02_01315.
6) LL-2,6-Diaminoheptanedioate <=> meso-2,6-Diaminoheptanedioate (R02735, EC 5.1.1.7). Catalysed by diaminopimelate epimerase: CIT02_07385.
7) meso-2,6-Diaminoheptanedioate <=> L-Lysine. meso-2,6-Diaminoheptanedioate <=> L-Lysine + CO2 (R00451, EC 4.1.1.20). Catalysed by diaminopimelate decarboxylase: lysA (CIT02_07390).

Reaction sequence 3 (genes listed for only part of it)
1) Acetyl-CoA <=> Acetoacetyl-CoA. 2 Acetyl-CoA <=> CoA + Acetoacetyl-CoA (R00238, EC 2.3.1.9). Catalysed by acetyl-CoA C-acetyltransferase: CIT02_03055.
2) Acetoacetyl-CoA + Acetyl-CoA <=> (S)-3-Hydroxy-3-methylglutaryl-CoA. (S)-3-Hydroxy-3-methylglutaryl-CoA + CoA <=> Acetyl-CoA + H2O + Acetoacetyl-CoA (R01978, EC 2.3.3.10). Catalysed by hydroxymethylglutaryl-CoA synthase: CIT02_03050.
3) (S)-3-Hydroxy-3-methylglutaryl-CoA <=> (R)-Mevalonate. (R)-Mevalonate + CoA + 2 NADP+ <=> (S)-3-Hydroxy-3-methylglutaryl-CoA + 2 NADPH + 2 H+ (R02082, EC 1.1.1.34). Catalysed by hydroxymethylglutaryl-CoA reductase (NADPH): hmgA (CIT02_11195).
4) (R)-Mevalonate <=> (R)-5-Phosphomevalonate. ATP + (R)-Mevalonate <=> ADP + (R)-5-Phosphomevalonate (R02245, EC 2.7.1.36). Catalysed by mevalonate kinase: mvk (CIT02_00410).
5) (R)-5-Phosphomevalonate <=> trans-Anhydromevalonate 5-phosphate. (R)-5-Phosphomevalonate <=> trans-Anhydromevalonate 5-phosphate + H2O (R12894, EC 4.2.1.182). Catalysed by phosphomecalonate degydratase small subunit: CIT02_06640; phosphomecalonate degydratase large subunit: CIT02_07305.
6) trans-Anhydromevalonate 5-phosphate <=> Isopentenyl phosphate. trans-Anhydromevalonate 5-phosphate <=> Isopentenyl phosphate + CO2 (R12895, EC 4.1.1.126). Catalysed by flavin prenyltransferase: CIT02_01170; anhydromevalonate phosphate decarboxylase: CIT02_07800.
7) From the product of step 3: (R)-Mevalonate <=> (R)-Mevalonate 3-phosphate. Reaction R10779. No gene is listed for this step.
8) (R)-Mevalonate 3-phosphate <=> (R)-Mevalonate 3,5-bisphosphate. Reaction R10780. No gene is listed for this step.
9) (R)-Mevalonate 3,5-bisphosphate <=> Isopentenyl phosphate. Reaction R10781. No gene is listed for this step.
10) Isopentenyl phosphate <=> Isopentenyl diphosphate. ATP + Isopentenyl phosphate <=> ADP + Isopentenyl diphosphate (R10093, EC 2.7.4.26). Catalysed by isopentenyl phosphate kinase: CIT02_00415.
11) Isopentenyl diphosphate <=> Dimethylallyl diphosphate (R01123, EC 5.3.3.2). Catalysed by isopentenyl-diphosphate Delta-isomerase: CIT02_00420.

Reaction sequence 4
1) Chorismate <=> Anthranilate. Chorismate + Ammonia <=> Anthranilate + Pyruvate + H2O (R00985, EC 4.1.3.27). Catalysed by anthranilate synthase component I: trpE (CIT02_05540); anthranilate synthase component II: CIT02_05545. Alternatively: Chorismate + L-Glutamine <=> Anthranilate + Pyruvate + L-Glutamate (R00986, EC 4.1.3.27). Catalysed by anthranilate synthase component I: trpE; anthranilate synthase component II: CIT02_05545.
2) Anthranilate <=> N-(5-Phospho-D-ribosyl)anthranilate. N-(5-Phospho-D-ribosyl)anthranilate + Diphosphate <=> Anthranilate + 5-Phospho-alpha-D-ribose 1-diphosphate (R01073, EC 2.4.2.18). Catalysed by anthranilate phosphoribosyltransferase: trpD (CIT02_05570).
3) N-(5-Phospho-D-ribosyl)anthranilate <=> 1-(2-Carboxyphenylamino)-1-deoxy-D-ribulose 5-phosphate (R03509, EC 5.3.1.24). Catalysed by phosphoribosylanthranilate isomerase: CIT02_05555; indole-3-glycerol phosphate synthase / phosphoribosylanthranilate isomerase: CIT02_05550.
4) 1-(2-Carboxyphenylamino)-1-deoxy-D-ribulose 5-phosphate <=> Indoleglycerol phosphate. 1-(2-Carboxyphenylamino)-1-deoxy-D-ribulose 5-phosphate <=> Indoleglycerol phosphate + CO2 + H2O (R03508, EC 4.1.1.48). Catalysed by indole-3-glycerol phosphate synthase / phosphoribosylanthranilate isomerase: CIT02_05550.
5) Indoleglycerol phosphate <=> L-Tryptophan. L-Serine + Indoleglycerol phosphate <=> L-Tryptophan + D-Glyceraldehyde 3-phosphate + H2O (R02722, EC 4.2.1.20). Catalysed by tryptophan synthase alpha chain: trpA (CIT02_05565); tryptophan synthase beta chain: trpB (CIT02_05560); tryptophan synthase beta chain: CIT02_07025.

Reaction sequence 5
1) 3-Methyl-2-oxobutanoic acid + Acetyl-CoA <=> alpha-Isopropylmalate. alpha-Isopropylmalate + CoA <=> Acetyl-CoA + 3-Methyl-2-oxobutanoic acid + H2O (R01213, EC 2.3.3.13). Catalysed by 2-isopropylmalate synthase: CIT02_07000.
2) alpha-Isopropylmalate <=> (2R,3S)-3-Isopropylmalate. alpha-Isopropylmalate <=> 2-Isopropylmaleate + H2O (R03968, EC 4.2.1.33). Catalysed by 3-isopropylmalate/(R)-2-methylmalate dehydratase large subunit: CIT02_07760; 3-isopropylmalate/(R)-2-methylmalate dehydratase small subunit: CIT02_07765. Then: (2R,3S)-3-Isopropylmalate <=> 2-Isopropylmaleate + H2O (R04001, EC 4.2.1.33). Catalysed by 3-isopropylmalate/(R)-2-methylmalate dehydratase large subunit: CIT02_07760; 3-isopropylmalate/(R)-2-methylmalate dehydratase small subunit: CIT02_07765.
3) (2R,3S)-3-Isopropylmalate => 4-Methyl-2-oxopentanoate. (2R,3S)-3-Isopropylmalate + NAD+ <=> (2S)-2-Isopropyl-3-oxosuccinate + NADH + H+ (R04426, EC 1.1.1.85). Catalysed by 3-isopropylmalate dehydrogenase: CIT02_07770. Then: 4-Methyl-2-oxopentanoate + CO2 <=> (2S)-2-Isopropyl-3-oxosuccinate (R01652). Non-enzymatic.

Reaction sequence 6
1) D-Glucose 1-phosphate <=> dTDP-glucose. dTTP + D-Glucose 1-phosphate <=> Diphosphate + dTDP-glucose (R02328, EC 2.7.7.24). Catalysed by glucose-1-phosphate thymidylyltransferase: rfbA (CIT02_00740); UDP-N-acetylglucosamine diphosphorylase / glucose-1-phosphate thymidylyltransferase / UDP-N-acetylgalactosamine diphosphorylase / glucosamine-1-phosphate N-acetyltransferase / galactosamine-1-phosphate N-acetyltransferase: CIT02_04785.
2) dTDP-glucose <=> dTDP-4-oxo-6-deoxy-D-glucose. dTDP-glucose <=> dTDP-4-oxo-6-deoxy-D-glucose + H2O (R06513, EC 4.2.1.46). Catalysed by dTDP-glucose 4,6-dehydratase: CIT02_00570, rfbB (CIT02_05340).
3) dTDP-4-oxo-6-deoxy-D-glucose <=> dTDP-4-dehydro-beta-L-rhamnose (R06514, EC 5.1.3.13). Catalysed by dTDP-4-dehydrorhamnose 3,5-epimerase: CIT02_05345.
4) dTDP-4-dehydro-beta-L-rhamnose <=> dTDP-L-rhamnose. dTDP-L-rhamnose + NADP+ <=> dTDP-4-dehydro-beta-L-rhamnose + NADPH + H+ (R02777, EC 1.1.1.133). Catalysed by dTDP-4-dehydrorhamnose reductase: rfbD (CIT02_01310).

Reaction sequence 7
1) Dimethylallyl diphosphate + Isopentenyl diphosphate <=> Geranyl diphosphate. Dimethylallyl diphosphate + Isopentenyl diphosphate <=> Diphosphate + Geranyl diphosphate (R01658, EC 2.5.1.1). Catalysed by geranylgeranyl diphosphate synthase, type I: CIT02_00430.
2) Geranyl diphosphate + Isopentenyl diphosphate <=> trans,trans-Farnesyl diphosphate. Geranyl diphosphate + Isopentenyl diphosphate <=> Diphosphate + trans,trans-Farnesyl diphosphate (R02003, EC 2.5.1.10). Catalysed by geranylgeranyl diphosphate synthase, type I: CIT02_00430.
3) trans,trans-Farnesyl diphosphate + Isopentenyl diphosphate <=> Geranylgeranyl diphosphate. trans,trans-Farnesyl diphosphate + Isopentenyl diphosphate <=> Diphosphate + Geranylgeranyl diphosphate (R02061, EC 2.5.1.29). Catalysed by geranylgeranyl diphosphate synthase, type I: CIT02_00430.

Reaction sequence 8
1) L-Serine <=> O-Acetyl-L-serine. L-Serine + Acetyl-CoA <=> O-Acetyl-L-serine + CoA (R00586, EC 2.3.1.30). Catalysed by serine O-acetyltransferase: CIT02_00610, cysE (CIT02_02680).
2) O-Acetyl-L-serine + Hydrogen sulfide <=> L-Cysteine. O-Acetyl-L-serine + Hydrogen sulfide <=> L-Cysteine + Acetate (R00897, EC 2.5.1.47). Catalysed by cysteine synthase: cysK (CIT02_02675).

Reaction sequence 9 (genes listed for only part of it)
1) 5-Phospho-alpha-D-ribose 1-diphosphate <=> 1-(5-Phospho-D-ribosyl)-ATP. 1-(5-Phospho-D-ribosyl)-ATP + Diphosphate <=> ATP + 5-Phospho-alpha-D-ribose 1-diphosphate (R01071, EC 2.4.2.17). Catalysed by ATP phosphoribosyltransferase: CIT02_06735.
2) 1-(5-Phospho-D-ribosyl)-ATP <=> Phosphoribosyl-AMP. 1-(5-Phospho-D-ribosyl)-ATP + H2O <=> Phosphoribosyl-AMP + Diphosphate (R04035, EC 3.6.1.31). Catalysed by phosphoribosyl-ATP pyrophosphohydrolase: CIT02_09175.
3) Phosphoribosyl-AMP <=> 5-(5-Phospho-D-ribosylaminoformimino)-1-(5-phosphoribosyl)-imidazole-4-carboxamide. Phosphoribosyl-AMP + H2O <=> 5-(5-Phospho-D-ribosylaminoformimino)-1-(5-phosphoribosyl)-imidazole-4-carboxamide (R04037, EC 3.5.4.19). Catalysed by phosphoribosyl-AMP cyclohydrolase: CIT02_11165.
4) 5-(5-Phospho-D-ribosylaminoformimino)-1-(5-phosphoribosyl)-imidazole-4-carboxamide <=> N-(5'-Phospho-D-1'-ribulosylformimino)-5-amino-1-(5''-phospho-D-ribosyl)-4-imidazolecarboxamide (R04640, EC 5.3.1.16). Catalysed by phosphoribosylformimino-5-aminoimidazole carboxamide ribotide isomerase: hisA (CIT02_03345), CIT02_03980.
5) N-(5'-Phospho-D-1'-ribulosylformimino)-5-amino-1-(5''-phospho-D-ribosyl)-4-imidazolecarboxamide <=> D-erythro-1-(Imidazol-4-yl)glycerol 3-phosphate. N-(5'-Phospho-D-1'-ribulosylformimino)-5-amino-1-(5''-phospho-D-ribosyl)-4-imidazolecarboxamide + L-Glutamine <=> D-erythro-1-(Imidazol-4-yl)glycerol 3-phosphate + 1-(5'-Phosphoribosyl)-5-amino-4-imidazolecarboxamide + L-Glutamate (R04558, EC 4.3.2.10). Catalysed by imidazole glycerol-phosphate synthase subunit HisF: CIT02_06685, hisF (CIT02_07480); imidazole glycerol-phosphate synthase subunit HisH: hisH (CIT02_06850).
6) D-erythro-1-(Imidazol-4-yl)glycerol 3-phosphate <=> 3-(Imidazol-4-yl)-2-oxopropyl phosphate. D-erythro-1-(Imidazol-4-yl)glycerol 3-phosphate <=> 3-(Imidazol-4-yl)-2-oxopropyl phosphate + H2O (R03457, EC 4.2.1.19). Catalysed by imidazoleglycerol-phosphate dehydratase: CIT02_07090.
7) 3-(Imidazol-4-yl)-2-oxopropyl phosphate <=> L-Histidinol phosphate. L-Histidinol phosphate + 2-Oxoglutarate <=> 3-(Imidazol-4-yl)-2-oxopropyl phosphate + L-Glutamate (R03243, EC 2.6.1.9). Catalysed by histidinol-phosphate aminotransferase: CIT02_04795.
8) L-Histidinol phosphate <=> L-Histidinol. Reaction R03013. No gene is listed for this step.
9) L-Histidinol <=> L-Histidinal. L-Histidinol + NAD+ <=> L-Histidinal + NADH + H+ (R03012, EC 1.1.1.23). Catalysed by histidinol dehydrogenase: hisD (CIT02_02105).
10) L-Histidinal <=> L-Histidine. L-Histidinal + H2O + NAD+ <=> L-Histidine + NADH + H+ (R01163, EC 1.1.1.23). Catalysed by histidinol dehydrogenase: hisD.

Reaction sequence 10 (genes listed for only part of it)
1) L-Glutamyl-tRNA(Glu) <=> (S)-4-Amino-5-oxopentanoate. L-Glutamyl-tRNA(Glu) + NADPH + H+ <=> (S)-4-Amino-5-oxopentanoate + tRNA(Glu) + NADP+ (R04109, EC 1.2.1.70). Catalysed by glutamyl-tRNA reductase: CIT02_06045.
2) (S)-4-Amino-5-oxopentanoate <=> 5-Aminolevulinate. 5-Aminolevulinate <=> (S)-4-Amino-5-oxopentanoate (R02272, EC 5.4.3.8). Catalysed by glutamate-1-semialdehyde 2,1-aminomutase: hemL (CIT02_03905).
3) 5-Aminolevulinate <=> Porphobilinogen. 2 5-Aminolevulinate <=> Porphobilinogen + 2 H2O (R00036, EC 4.2.1.24). Catalysed by porphobilinogen synthase: CIT02_02915.
4) Porphobilinogen <=> Hydroxymethylbilane. 4 Porphobilinogen + H2O <=> Hydroxymethylbilane + 4 Ammonia (R00084, EC 2.5.1.61). Catalysed by hydroxymethylbilane synthase: hemC (CIT02_05045).
5) Hydroxymethylbilane <=> Uroporphyrinogen III. Hydroxymethylbilane <=> Uroporphyrinogen III + H2O (R03165, EC 4.2.1.75). Catalysed by uroporphyrinogen-III synthase: CIT02_03840.
6) Uroporphyrinogen III <=> Precorrin 2. 2 S-Adenosyl-L-methionine + Uroporphyrinogen III <=> 2 S-Adenosyl-L-homocysteine + Precorrin 2 (R03194, EC 2.1.1.107). Catalysed by uroporphyrin-III C-methyltransferase: cobA (CIT02_03835).
7) Precorrin 2 <=> Sirohydrochlorin. Precorrin 2 + NAD+ <=> Sirohydrochlorin + NADH + H+ (R03947, EC 1.3.1.76). Catalysed by precorrin-2 dehydrogenase: CIT02_06040.
8) Sirohydrochlorin <=> Siroheme. Reaction R02864. No gene is listed for this step.

Reaction sequence 11 (genes listed for only part of it)
1) Phosphoenolpyruvate + D-Erythrose 4-phosphate <=> 2-Dehydro-3-deoxy-D-arabino-heptonate 7-phosphate. Reaction R01826. No gene is listed for this step.
2) 2-Dehydro-3-deoxy-D-arabino-heptonate 7-phosphate <=> 3-Dehydroquinate. Reaction R03083. No gene is listed for this step.
3) 3-Dehydroquinate <=> 3-Dehydroshikimate. 3-Dehydroquinate <=> 3-Dehydroshikimate + H2O (R03084, EC 4.2.1.10). Catalysed by 3-dehydroquinate dehydratase I: aroD (CIT02_11210).
4) 3-Dehydroshikimate <=> Shikimate. Shikimate + NADP+ <=> 3-Dehydroshikimate + NADPH + H+ (R02413, EC 1.1.1.25). Catalysed by shikimate dehydrogenase: aroE (CIT02_11180).
5) Shikimate <=> Shikimate 3-phosphate. ATP + Shikimate <=> ADP + Shikimate 3-phosphate (R02412, EC 2.7.1.71). Catalysed by shikimate kinase: CIT02_03110.
6) Shikimate 3-phosphate <=> 5-O-(1-Carboxyvinyl)-3-phosphoshikimate. Phosphoenolpyruvate + Shikimate 3-phosphate <=> Orthophosphate + 5-O-(1-Carboxyvinyl)-3-phosphoshikimate (R03460, EC 2.5.1.19). Catalysed by 3-phosphoshikimate 1-carboxyvinyltransferase: aroA (CIT02_00830).
7) 5-O-(1-Carboxyvinyl)-3-phosphoshikimate <=> Chorismate. 5-O-(1-Carboxyvinyl)-3-phosphoshikimate <=> Chorismate + Orthophosphate (R01714, EC 4.2.3.5). Catalysed by chorismate synthase: CIT02_02890.

Reaction sequence 12 (genes listed for only part of it)
1) L-Aspartate <=> 4-Phospho-L-aspartate. Reaction R00480 (CIT02_03095), as in step 1 of reaction sequence 2.
2) 4-Phospho-L-aspartate <=> L-Aspartate 4-semialdehyde. Reaction R02291 (asd), as in step 2 of reaction sequence 2.
3) L-Aspartate 4-semialdehyde <=> L-Homoserine. L-Homoserine + NAD+ <=> L-Aspartate 4-semialdehyde + NADH + H+ (R01773, EC 1.1.1.3). Catalysed by homoserine dehydrogenase: CIT02_02715, CIT02_08805. Alternatively: L-Homoserine + NADP+ <=> L-Aspartate 4-semialdehyde + NADPH + H+ (R01775, EC 1.1.1.3). Catalysed by homoserine dehydrogenase: CIT02_02715, CIT02_08805.
4) L-Homoserine <=> O-Phospho-L-homoserine. Reaction R01771. No gene is listed for this step.
5) O-Phospho-L-homoserine <=> L-Threonine. O-Phospho-L-homoserine + H2O <=> L-Threonine + Orthophosphate (R01466, EC 4.2.3.1). Catalysed by threonine synthase: CIT02_11120.

Reaction sequence 13 (genes listed for only part of it)
1) Ammonia <=> L-Glutamine. ATP + L-Glutamate + Ammonia <=> ADP + Orthophosphate + L-Glutamine (R00253, EC 6.3.1.2). Catalysed by glutamine synthetase: CIT02_02955, CIT02_03985, glnA (CIT02_06270).
2) L-Glutamine <=> Carbamoyl phosphate. 2 ATP + L-Glutamine + HCO3- + H2O <=> 2 ADP + Orthophosphate + L-Glutamate + Carbamoyl phosphate (R00575, EC 6.3.5.5). Catalysed by carbamoyl-phosphate synthase large subunit: CIT02_04490; carbamoyl-phosphate synthase small subunit: CIT02_04485.
3) Carbamoyl phosphate <=> L-Citrulline. Carbamoyl phosphate + L-Ornithine <=> Orthophosphate + L-Citrulline (R01398, EC 2.1.3.3). Catalysed by ornithine carbamoyltransferase: argF (CIT02_07195).
4) L-Citrulline <=> N-(L-Arginino)succinate. ATP + L-Citrulline + L-Aspartate <=> AMP + Diphosphate + N-(L-Arginino)succinate (R01954, EC 6.3.4.5). Catalysed by argininosuccinate synthase: CIT02_08480.
5) N-(L-Arginino)succinate <=> L-Arginine. N-(L-Arginino)succinate <=> Fumarate + L-Arginine (R01086, EC 4.3.2.1). Catalysed by argininosuccinate lyase: argH (CIT02_11040).
6) L-Arginine <=> CO2 + Ammonia. Reaction R13308. No gene is listed for this step.

Reaction sequence 14
1) Chorismate <=> Prephenate (R01715, EC 5.4.99.5). Catalysed by chorismate mutase: CIT02_03105.
2) Prephenate <=> Phenylpyruvate. Prephenate <=> Phenylpyruvate + H2O + CO2 (R01373, EC 4.2.1.51). Catalysed by prephenate dehydratase: CIT02_08865.
3) Phenylpyruvate <=> L-Phenylalanine. L-Phenylalanine + 2-Oxoglutarate <=> Phenylpyruvate + L-Glutamate (R00694, EC 2.6.1.1, 2.6.1.9). Catalysed by aspartate aminotransferase: CIT02_11005, CIT02_11770; histidinol-phosphate aminotransferase: CIT02_04795.

Further reactions
- L-Glutamate <=> L-Glutamyl-tRNA(Glu). tRNA(Glu) + L-Glutamate + ATP <=> L-Glutamyl-tRNA(Glu) + Diphosphate + AMP (R05578, EC 6.1.1.17). Catalysed by glutamyl-tRNA synthetase: CIT02_00435.
- 2-Phosphoglycolate <=> Glycolate. 2-Phosphoglycolate + H2O <=> Glycolate + Orthophosphate (R01334, EC 3.1.3.18). Catalysed by phosphoglycolate phosphatase: CIT02_04640.
- Glyoxylate + L-Glutamate <=> 2-Oxoglutarate + Glycine. Glycine + 2-Oxoglutarate <=> Glyoxylate + L-Glutamate (R00372, EC 2.6.1.-). Catalysed by 2-aminoadipate transaminase: CIT02_11755.
- Glycine <=> L-Serine. 5,10-Methylenetetrahydrofolate + Glycine + H2O <=> Tetrahydrofolate + L-Serine (R00945, EC 2.1.2.1). Catalysed by glycine hydroxymethyltransferase: CIT02_07730.
- Glycine <=> Ammonia. Glycine + Tetrahydrofolate + NAD+ <=> 5,10-Methylenetetrahydrofolate + Ammonia + CO2 + NADH + H+ (R01221, EC 1.4.1.27). Catalysed by dihydrolipoyl dehydrogenase: CIT02_05525.
- D-Ribulose 5-phosphate <=> L-3,4-Dihydroxybutan-2-one 4-phosphate. D-Ribulose 5-phosphate <=> L-3,4-Dihydroxybutan-2-one 4-phosphate + Formate (R07281, EC 4.1.99.12). Catalysed by 3,4-dihydroxy 2-butanone 4-phosphate synthase: ribB (CIT02_06900).
- 5-Amino-6-(1-D-ribitylamino)uracil + L-3,4-Dihydroxybutan-2-one 4-phosphate <=> 6,7-Dimethyl-8-(D-ribityl)lumazine. 5-Amino-6-(1-D-ribitylamino)uracil + L-3,4-Dihydroxybutan-2-one 4-phosphate <=> 6,7-Dimethyl-8-(D-ribityl)lumazine + 2 H2O + Orthophosphate (R04457, EC 2.5.1.78). Catalysed by 6,7-dimethyl-8-ribityllumazine synthase: CIT02_07780.
- 6,7-Dimethyl-8-(D-ribityl)lumazine <=> Riboflavin. 2 6,7-Dimethyl-8-(D-ribityl)lumazine <=> Riboflavin + 5-Amino-6-(1-D-ribitylamino)uracil (R00066, EC 2.5.1.9). Catalysed by riboflavin synthase: CIT02_04235.
- FMN <=> FAD. ATP + FMN <=> Diphosphate + FAD (R00161, EC 2.7.7.2). Catalysed by FAD synthetase: CIT02_03360.
- 1,4-Dihydroxy-2-naphthoate + all-trans-Polyprenyl diphosphate <=> Demethylmenaquinol. all-trans-Polyprenyl diphosphate + 1,4-Dihydroxy-2-naphthoate <=> Demethylmenaquinol + Diphosphate + CO2 (R10757, EC 2.5.1.74). Catalysed by 1,4-dihydroxy-2-naphthoate polyprenyltransferase: CIT02_11740.
- 4-Hydroxy-3-polyprenylbenzoate <=> 2-Polyprenylphenol. 2-Polyprenylphenol + CO2 <=> 4-Hydroxy-3-polyprenylbenzoate (R04985, EC 4.1.1.98). Catalysed by flavin prenyltransferase: CIT02_01170.
- D-Mannose 6-phosphate <=> D-Mannose 1-phosphate (R01818, EC 5.4.2.8). Catalysed by phosphomannomutase / phosphoglucomutase: glmM (CIT02_06180).
- Indoleglycerol phosphate <=> Indole. Indoleglycerol phosphate <=> Indole + D-Glyceraldehyde 3-phosphate (R02340, EC 4.2.1.20). Catalysed by tryptophan synthase alpha chain: trpA; tryptophan synthase beta chain: trpB; tryptophan synthase beta chain: CIT02_07025.

The pathway described above: Biosynthesis of secondary metabolites - Methanobacterium sp. BAmetb5
KEGG pathway meto01110
Class: Pathway map
